Biosynthesis of secondary metabolites - Glycine max (soybean) (part 4 of 6)
KEGG pathway gmx01110
Organism: Glycine max (soybean) (Eukaryotes > Plants > Eudicots > Pea family)
The steps and any description are KEGG's general ones. This genome's genes are matched to them by orthology.

## Further reactions
- 5-Hydroxyferuloyl-CoA <=> 5-Hydroxyconiferaldehyde. 5-Hydroxyferuloyl-CoA + NADPH + H+ <=> 5-Hydroxyconiferaldehyde + CoA + NADP+ (R06569, EC 1.2.1.44). Catalysed by cinnamoyl-CoA reductase: 100781477, 100789070, CCR, 100799213, 100799994, 100809326, 100811528, 100816745.
- 5-Hydroxyconiferaldehyde <=> 5-Hydroxyconiferyl alcohol. 5-Hydroxyconiferaldehyde + NADPH + H+ <=> 5-Hydroxyconiferyl alcohol + NADP+ (R06570, EC 1.1.1.195). Catalysed by cinnamyl-alcohol dehydrogenase: 100777558, 100804892, 100806165, 100807617, CAD1, 100820588; cinnamyl-alcohol dehydrogenase: 100775353, 100782093, 100782631, 100786800, 100799990, 100800519, 100813706.
- 5-Hydroxyconiferyl alcohol <=> Sinapyl alcohol. 5-Hydroxyconiferyl alcohol + S-Adenosyl-L-methionine <=> Sinapyl alcohol + S-Adenosyl-L-homocysteine (R06577, EC 2.1.1.68). Catalysed by caffeic acid 3-O-methyltransferase / acetylserotonin O-methyltransferase / flavone 3'-O-methyltransferase: 100777636, 100780100, 100788873, 100803633, IMT1, 100806525.
- Sinapyl alcohol <=> Syringyl lignin (R03919, EC 1.11.1.7). Catalysed by peroxidase: 100527587, 100775837, 100775970, 100776019, 100776496, 100777191, 100777390, 100777463, 100777733, 100777946, 100778051, 100779031, 100780750, 100781063, 100782549, 100782943, 100783115, 100783236, 100783523, 100783807, 100784922, 100785485, 100785609, 100785662, 100786161, 100786233, 100786765, 100786791, 100787073, 100787637, 100788562, 100788891, 100789249, 100789642, 100789782, 100790188, 100790279, 100790910, 100791014, 100791275, 100791414, 100792351, 100792775, 100793327, 100793330, 100793440, 100793973, 100794128, 100795020, 100795412, 100795422, 100795676, 100796105, 100796311, 100796737, 100797230, 100797313, 100797875, 100798144, 100798229, 100799162, 100799516, 100799691, 100799801, 100799894, 100800219, 100802035, 100802244, 100802856, 100803114, 100803223, 100803503, 100803619, 100803637, 100804126, 100804350, 100804620, 100804765, 100804829, 100804973, 100805171, 100805712, 100806309, 100806595, 100806700, 100806951, 100807421, 100807430, 100808444, 100808542, 100809245, 100810355, 100810392, 100810663, 100810852, 100811170, 100811204, POD (100811249), 100811277, 100811396, 100811432, 100811634, 100811641, 100812082, 100812153, RIP1 (100812163), 100812309, 100812415, 100812478, 100812613, 100812820, 100812961, 100813250, PER1 (100813384), 100813563, 100814067, 100814091, 100814455, 100814964, 100815142, 100815158, 100815350, 100815654, 100815671, 100815708, 100816056, 100816373, 100816459, 100816487, 100816580, 100817030, 100817540, 100817622, 100818176, 100818538, 100819937, 100820056, 100820340, 100820410, 100820620, 102660391, 102660930, 102663236, 102664900, SEPB2 (102665908), 102667724, 106794224, 106796332, 106796602, 106797731, 111064645, 112997600, 112997743, 121174583, 547499, PC7 (547504), PRX2 (547513), PRX2B (547548), PRX3 (547549), PRX4 (547550), 547871, 547872, 547873, Ep (548068); peroxiredoxin 6: 100820616.
- 5-Hydroxyferuloyl-CoA <=> Sinapoyl-CoA. 5-Hydroxyferuloyl-CoA + S-Adenosyl-L-methionine <=> Sinapoyl-CoA + S-Adenosyl-L-homocysteine (R06578, EC 2.1.1.104). Catalysed by caffeoyl-CoA O-methyltransferase: SOMT-9, 100500657, 100779260, 100780516, OMT5, 100795229, 100795858, 100799303, 100800911, 100811247, 100813350.
- Feruloyl-CoA <=> 6-Hydroxyferuloyl-CoA. Feruloyl-CoA + 2-Oxoglutarate + Oxygen <=> 6-Hydroxyferuloyl-CoA + Succinate + CO2 (R11549, EC 1.14.11.61). Catalysed by feruloyl-CoA 6-hydroxylase: 100527581, 100777556, F6'H1 (100820326).
- Scopoletin <=> Scopolin. UDP-glucose + Scopoletin <=> UDP + Scopolin (R03594, EC 2.4.1.128). Catalysed by scopoletin glucosyltransferase: 100779160, 100781517, 100816053, 100817114, 100817645, 100818173, 100818708.
- Scopoletin <=> Fraxetin. Scopoletin + 2-Oxoglutarate + Oxygen <=> Fraxetin + Succinate + CO2 (R12222, EC 1.14.11.60). Catalysed by scopoletin 8-hydroxylase: 100803722, 102659647.
- Fraxetin <=> Sideretin. Fraxetin + [Reduced NADPH---hemoprotein reductase] + Oxygen <=> Sideretin + [Oxidized NADPH---hemoprotein reductase] + H2O (R12223, EC 1.14.14.164). Catalysed by fraxetin 5-hydroxylase: 100811993.
- Ferulate <=> 5-Hydroxyferulic acid. Ferulate + NADPH + H+ + Oxygen <=> 5-Hydroxyferulic acid + NADP+ + H2O (R07440, EC 1.14.13.-). Catalysed by ferulate-5-hydroxylase: 100783430, 100793538, 100807448.
- 5-Hydroxyferulic acid <=> Sinapate. S-Adenosyl-L-methionine + 5-Hydroxyferulic acid <=> S-Adenosyl-L-homocysteine + Sinapate (R02379, EC 2.1.1.68). Catalysed by caffeic acid 3-O-methyltransferase / acetylserotonin O-methyltransferase / flavone 3'-O-methyltransferase: 100777636, 100780100, 100788873, 100803633, IMT1, 100806525.
- Sinapate <=> Sinapoyl-CoA. ATP + Sinapate + CoA <=> AMP + Diphosphate + Sinapoyl-CoA (R02221, EC 6.2.1.12). Catalysed by 4-coumarate--CoA ligase: 100777435, 100779668, 100780741, 100784234, 100790396, 4CL, 100801143, 100804044, 100804808, 100808944, 100810418, 100811418, 100814237, 100819192, 102670415, 4CL3, 4CL4, 4CL2, 4CL1.
- 5-Hydroxyferulic acid <=> 5-Hydroxyferuloyl-CoA. 5-Hydroxyferulic acid + CoA + ATP <=> 5-Hydroxyferuloyl-CoA + AMP + Diphosphate (R06583, EC 6.2.1.12). Catalysed by 4-coumarate--CoA ligase: 100777435, 100779668, 100780741, 100784234, 100790396, 4CL, 100801143, 100804044, 100804808, 100808944, 100810418, 100811418, 100814237, 100819192, 102670415, 4CL3, 4CL4, 4CL2, 4CL1.
- L-Tyrosine <=> 3,4-Dihydroxy-L-phenylalanine. Oxygen + 2 L-Tyrosine <=> 2 3,4-Dihydroxy-L-phenylalanine (R00031, EC 1.10.3.1). Catalysed by polyphenol oxidase: 100037473, 100037474, 100785410, 100789730, 100792012, 100798184, 100798709, 100801048, 100801369, 100801754, 100802289, 100802763, 100803171, 100803874.
- 3,4-Dihydroxy-L-phenylalanine <=> Dopamine. 3,4-Dihydroxy-L-phenylalanine <=> Dopamine + CO2 (R02080, EC 4.1.1.28). Catalysed by aromatic-L-amino-acid/L-tryptophan decarboxylase: 100787822, 100791074, 100795274, 100802993.
- Dopamine <=> 3,4-Dihydroxyphenylacetaldehyde. Dopamine + H2O + Oxygen <=> 3,4-Dihydroxyphenylacetaldehyde + Ammonia + Hydrogen peroxide (R04300, EC 1.4.3.21). Catalysed by primary-amine oxidase: 100778802, 100781472, 100783091, 100798399, 100798722, 100799555, 100800090, 100802062, 100802589, 100804651, 100817454, 100817473, 100819571, PAO1 (547524), DAO (548000).
- L-Tyrosine <=> 3-(4-Hydroxyphenyl)pyruvate. L-Tyrosine + 2-Oxoglutarate <=> 3-(4-Hydroxyphenyl)pyruvate + L-Glutamate (R00734, EC 2.6.1.1, 2.6.1.5, 2.6.1.9). Catalysed by aspartate aminotransferase, chloroplastic: 100811514, 547792; tyrosine aminotransferase: 100784392, 100785132, 100800830, 732650; histidinol-phosphate aminotransferase: 100784293; aspartate aminotransferase, cytoplasmic: 100804162, AAT; aspartate aminotransferase, mitochondrial: 100814593, 547813; bifunctional aspartate aminotransferase and glutamate/aspartate-prephenate aminotransferase: 100776446, 100780254, 100801361.
- L-Tyrosine <=> Tyramine. L-Tyrosine <=> Tyramine + CO2 (R00736, EC 4.1.1.28). Catalysed by aromatic-L-amino-acid/L-tryptophan decarboxylase: 100787822, 100791074, 100795274, 100802993.
- Caffeic aldehyde <=> Caffeoyl-CoA. Caffeic aldehyde + CoA + NADP+ <=> Caffeoyl-CoA + NADPH + H+ (R01941, EC 1.2.1.44). Catalysed by cinnamoyl-CoA reductase: 100781477, 100789070, CCR, 100799213, 100799994, 100809326, 100811528, 100816745.
- Caffeic aldehyde <=> Caffeyl alcohol. Caffeic aldehyde + NADPH + H+ <=> Caffeyl alcohol + NADP+ (R06571, EC 1.1.1.195). Catalysed by cinnamyl-alcohol dehydrogenase: 100777558, 100804892, 100806165, 100807617, CAD1, 100820588.
- Caffeyl alcohol <=> Coniferyl alcohol. Caffeyl alcohol + S-Adenosyl-L-methionine <=> Coniferyl alcohol + S-Adenosyl-L-homocysteine (R06575, EC 2.1.1.68). Catalysed by caffeic acid 3-O-methyltransferase / acetylserotonin O-methyltransferase / flavone 3'-O-methyltransferase: 100777636, 100780100, 100788873, 100803633, IMT1, 100806525.
- Coniferyl alcohol <=> Coniferin. UDP-glucose + Coniferyl alcohol <=> UDP + Coniferin (R02594, EC 2.4.1.111). Catalysed by coniferyl-alcohol glucosyltransferase: 100781979, 100783673, 100792386, 100807691, 100810554, 100810776, 100813780.
- Coniferyl alcohol <=> Guaiacyl lignin (R02596, EC 1.11.1.7). Catalysed by peroxidase: 100527587, 100775837, 100775970, 100776019, 100776496, 100777191, 100777390, 100777463, 100777733, 100777946, 100778051, 100779031, 100780750, 100781063, 100782549, 100782943, 100783115, 100783236, 100783523, 100783807, 100784922, 100785485, 100785609, 100785662, 100786161, 100786233, 100786765, 100786791, 100787073, 100787637, 100788562, 100788891, 100789249, 100789642, 100789782, 100790188, 100790279, 100790910, 100791014, 100791275, 100791414, 100792351, 100792775, 100793327, 100793330, 100793440, 100793973, 100794128, 100795020, 100795412, 100795422, 100795676, 100796105, 100796311, 100796737, 100797230, 100797313, 100797875, 100798144, 100798229, 100799162, 100799516, 100799691, 100799801, 100799894, 100800219, 100802035, 100802244, 100802856, 100803114, 100803223, 100803503, 100803619, 100803637, 100804126, 100804350, 100804620, 100804765, 100804829, 100804973, 100805171, 100805712, 100806309, 100806595, 100806700, 100806951, 100807421, 100807430, 100808444, 100808542, 100809245, 100810355, 100810392, 100810663, 100810852, 100811170, 100811204, POD, 100811277, 100811396, 100811432, 100811634, 100811641, 100812082, 100812153, RIP1, 100812309, 100812415, 100812478, 100812613, 100812820, 100812961, 100813250, PER1, 100813563, 100814067, 100814091, 100814455, 100814964, 100815142, 100815158, 100815350, 100815654, 100815671, 100815708, 100816056, 100816373, 100816459, 100816487, 100816580, 100817030, 100817540, 100817622, 100818176, 100818538, 100819937, 100820056, 100820340, 100820410, 100820620, 102660391, 102660930, 102663236, 102664900, SEPB2, 102667724, 106794224, 106796332, 106796602, 106797731, 111064645, 112997600, 112997743, 121174583, 547499, PC7, PRX2, PRX2B, PRX3, PRX4, 547871, 547872, 547873, Ep; peroxiredoxin 6: 100820616.
- Coniferyl alcohol <=> 5-Hydroxyconiferyl alcohol. Coniferyl alcohol + NADPH + H+ + Oxygen <=> 5-Hydroxyconiferyl alcohol + NADP+ + H2O (R06573, EC 1.14.13.-). Catalysed by ferulate-5-hydroxylase: 100783430, 100793538, 100807448.
- Caffeic aldehyde <=> Coniferyl aldehyde. Caffeic aldehyde + S-Adenosyl-L-methionine <=> Coniferyl aldehyde + S-Adenosyl-L-homocysteine (R06574, EC 2.1.1.68). Catalysed by caffeic acid 3-O-methyltransferase / acetylserotonin O-methyltransferase / flavone 3'-O-methyltransferase: 100777636, 100780100, 100788873, 100803633, IMT1, 100806525.
- Coniferyl aldehyde <=> Ferulate. Coniferyl aldehyde + H2O + NAD+ <=> Ferulate + NADH + H+ (R05700, EC 1.2.1.68). Catalysed by coniferyl-aldehyde dehydrogenase: 100527654, ALDH2C6 (100779993), ALDH2C4 (100783920), ALDH2C3 (100784449), ALDH2C8 (100791396), ALDH2C7 (100791918), ALDH2C9 (100792798), ALDH2C5 (100811540), ALDH2C1 (100817721).
- Coniferyl aldehyde <=> Ferulate. Coniferyl aldehyde + H2O + NADP+ <=> Ferulate + NADPH + H+ (R05701, EC 1.2.1.68). Catalysed by coniferyl-aldehyde dehydrogenase: 100527654, ALDH2C6, ALDH2C4, ALDH2C3, ALDH2C8, ALDH2C7, ALDH2C9, ALDH2C5, ALDH2C1.
- 4-Coumaryl alcohol <=> 4-Hydroxycinnamyl alcohol 4-D-glucoside. UDP-glucose + 4-Coumaryl alcohol <=> UDP + 4-Hydroxycinnamyl alcohol 4-D-glucoside (R04005, EC 2.4.1.111). Catalysed by coniferyl-alcohol glucosyltransferase: 100781979, 100783673, 100792386, 100807691, 100810554, 100810776, 100813780.
- 4-Coumaryl alcohol <=> p-Hydroxyphenyl lignin (R04007, EC 1.11.1.7). Catalysed by peroxidase: 100527587, 100775837, 100775970, 100776019, 100776496, 100777191, 100777390, 100777463, 100777733, 100777946, 100778051, 100779031, 100780750, 100781063, 100782549, 100782943, 100783115, 100783236, 100783523, 100783807, 100784922, 100785485, 100785609, 100785662, 100786161, 100786233, 100786765, 100786791, 100787073, 100787637, 100788562, 100788891, 100789249, 100789642, 100789782, 100790188, 100790279, 100790910, 100791014, 100791275, 100791414, 100792351, 100792775, 100793327, 100793330, 100793440, 100793973, 100794128, 100795020, 100795412, 100795422, 100795676, 100796105, 100796311, 100796737, 100797230, 100797313, 100797875, 100798144, 100798229, 100799162, 100799516, 100799691, 100799801, 100799894, 100800219, 100802035, 100802244, 100802856, 100803114, 100803223, 100803503, 100803619, 100803637, 100804126, 100804350, 100804620, 100804765, 100804829, 100804973, 100805171, 100805712, 100806309, 100806595, 100806700, 100806951, 100807421, 100807430, 100808444, 100808542, 100809245, 100810355, 100810392, 100810663, 100810852, 100811170, 100811204, POD, 100811277, 100811396, 100811432, 100811634, 100811641, 100812082, 100812153, RIP1, 100812309, 100812415, 100812478, 100812613, 100812820, 100812961, 100813250, PER1, 100813563, 100814067, 100814091, 100814455, 100814964, 100815142, 100815158, 100815350, 100815654, 100815671, 100815708, 100816056, 100816373, 100816459, 100816487, 100816580, 100817030, 100817540, 100817622, 100818176, 100818538, 100819937, 100820056, 100820340, 100820410, 100820620, 102660391, 102660930, 102663236, 102664900, SEPB2, 102667724, 106794224, 106796332, 106796602, 106797731, 111064645, 112997600, 112997743, 121174583, 547499, PC7, PRX2, PRX2B, PRX3, PRX4, 547871, 547872, 547873, Ep; peroxiredoxin 6: 100820616.
- 5-O-Caffeoylshikimic acid <=> Caffeate. 5-O-Caffeoylshikimic acid + H2O <=> Caffeate + Shikimate (R10701, EC 3.1.1.-). Catalysed by caffeoylshikimate esterase: 100779488, 100785661.
- Sinapoyl aldehyde <=> Sinapoyl-CoA. Sinapoyl aldehyde + CoA + NADP+ <=> Sinapoyl-CoA + NADPH + H+ (R02220, EC 1.2.1.44). Catalysed by cinnamoyl-CoA reductase: 100781477, 100789070, CCR, 100799213, 100799994, 100809326, 100811528, 100816745.
- Sinapoyl aldehyde <=> Sinapate. Sinapoyl aldehyde + NAD+ + H2O <=> Sinapate + NADH + H+ (R07441, EC 1.2.1.68). Catalysed by coniferyl-aldehyde dehydrogenase: 100527654, ALDH2C6, ALDH2C4, ALDH2C3, ALDH2C8, ALDH2C7, ALDH2C9, ALDH2C5, ALDH2C1.
- Sinapoyl aldehyde <=> Sinapate. Sinapoyl aldehyde + NADP+ + H2O <=> Sinapate + NADPH + H+ (R07442, EC 1.2.1.68). Catalysed by coniferyl-aldehyde dehydrogenase: 100527654, ALDH2C6, ALDH2C4, ALDH2C3, ALDH2C8, ALDH2C7, ALDH2C9, ALDH2C5, ALDH2C1.
- Geranylgeranyl diphosphate <=> Phytyl diphosphate. Geranylgeranyl diphosphate + 3 H+ + 3 NADPH <=> Phytyl diphosphate + 3 NADP+ (R02063, EC 1.3.1.83). Catalysed by geranylgeranyl diphosphate/geranylgeranyl-bacteriochlorophyllide a reductase: 100779933, 100787525, 100814603.
- Geranylgeranyl diphosphate <=> all-trans-Nonaprenyl diphosphate. Geranylgeranyl diphosphate + 5 Isopentenyl diphosphate <=> all-trans-Nonaprenyl diphosphate + 5 Diphosphate (R09251, EC 2.5.1.85). Catalysed by all-trans-nonaprenyl-diphosphate synthase: 100783538, 100805842.
- Geranylgeranyl diphosphate <=> (E,E)-Geranyllinalool. Geranylgeranyl diphosphate + H2O <=> (E,E)-Geranyllinalool + Diphosphate (R10533, EC 4.2.3.144). Catalysed by geranyllinalool synthase: TPS17 (100801909).
- (E,E)-Geranyllinalool <=> (E,E)-4,8,12-Trimethyltrideca-1,3,7,11-tetraene. (E,E)-Geranyllinalool + [Reduced NADPH---hemoprotein reductase] + Oxygen <=> (E,E)-4,8,12-Trimethyltrideca-1,3,7,11-tetraene + But-3-en-2-one + [Oxidized NADPH---hemoprotein reductase] + 2 H2O (R10562, EC 1.14.14.58). Catalysed by trimethyltridecatetraene/dimethylnonatriene synthase: 100787489, 100791088, 100806378.
- ent-7alpha-Hydroxykaur-16-en-19-oic acid <=> 6beta,7beta-Dihydroxykaurenoic acid. ent-7alpha-Hydroxykaur-16-en-19-oic acid + [Reduced NADPH---hemoprotein reductase] + Oxygen <=> 6beta,7beta-Dihydroxykaurenoic acid + [Oxidized NADPH---hemoprotein reductase] + H2O (R06296, EC 1.14.14.107). Catalysed by ent-kaurenoic acid monooxygenase: 100775911, 100781238, 100813185.
- all-trans-Neurosporene <=> beta-Zeacarotene (R04801, EC 5.5.1.19). Catalysed by lycopene beta-cyclase: 100783830, 100810895.
- Dimethylallyl diphosphate <=> tRNA containing 6-isopentenyladenosine. Dimethylallyl diphosphate + tRNA adenine <=> Diphosphate + tRNA containing 6-isopentenyladenosine (R01122, EC 2.5.1.75). Catalysed by tRNA dimethylallyltransferase: 100792690, 100808814.
- cis-Zeatin <=> O-beta-D-Glucopyranosyl-cis-zeatin. UDP-glucose + cis-Zeatin <=> UDP + O-beta-D-Glucopyranosyl-cis-zeatin (R07260, EC 2.4.1.215). Catalysed by cis-zeatin O-glucosyltransferase: 100783479, 100784697, 100788235, 100791410, 100791957, 100799527.
- Dimethylallyl diphosphate <=> N6-(delta2-Isopentenyl)-adenosine 5'-monophosphate. Dimethylallyl diphosphate + AMP <=> Diphosphate + N6-(delta2-Isopentenyl)-adenosine 5'-monophosphate (R04038, EC 2.5.1.27). Catalysed by adenylate dimethylallyltransferase (cytokinin synthase): 100777757, 100778430, 100779563, 100782474, 100799145, 100799520, 100803964, 100812928, 100813761, 100817288, IPT (547754).
- N6-(delta2-Isopentenyl)-adenosine 5'-monophosphate <=> trans-Zeatin riboside monophosphate. N6-(delta2-Isopentenyl)-adenosine 5'-monophosphate + [Reduced NADPH---hemoprotein reductase] + Oxygen <=> trans-Zeatin riboside monophosphate + [Oxidized NADPH---hemoprotein reductase] + H2O (R08055). Catalysed by cytokinin trans-hydroxylase: 100785623, 100812567.
- Dihydrozeatin <=> Dihydrozeatin-O-glucoside. Dihydrozeatin + UDP-glucose <=> Dihydrozeatin-O-glucoside + UDP (R08076, EC 2.4.1.-). Catalysed by UDP-glucosyltransferase 73C: 100527132, 100776894, 100777426, 100777956, 100778817, 100780411, 100781486, 100782035, 100790358, 100802029, 100820150, 112997714.
- N6-(Delta2-Isopentenyl)-adenine <=> Adenine. N6-(Delta2-Isopentenyl)-adenine + H2O + Acceptor <=> Adenine + 3-Methyl-2-butenal + Reduced acceptor (R05708, EC 1.5.99.12). Catalysed by cytokinin dehydrogenase: 100777568, 100782645, 100783374, CKX3 (100787676), 100790584, 100793158, 100795849, 100797430, 100797928, 100800722, 100804431, 100808553, 100808619, CKX1 (100808738), 100816566, 100816815.
- Dimethylallyl diphosphate <=> Isopentenyladenosine-5'-triphosphate. Dimethylallyl diphosphate + ATP <=> Isopentenyladenosine-5'-triphosphate + Diphosphate (R08051, EC 2.5.1.112). Catalysed by adenylate dimethylallyltransferase (cytokinin synthase): 100777757, 100778430, 100779563, 100782474, 100799145, 100799520, 100803964, 100812928, 100813761, 100817288, IPT.
- Isopentenyladenosine-5'-triphosphate <=> trans-Zeatin riboside triphosphate. Isopentenyladenosine-5'-triphosphate + [Reduced NADPH---hemoprotein reductase] + Oxygen <=> trans-Zeatin riboside triphosphate + [Oxidized NADPH---hemoprotein reductase] + H2O (R08053). Catalysed by cytokinin trans-hydroxylase: 100785623, 100812567.
- Dimethylallyl diphosphate <=> Isoprene. Dimethylallyl diphosphate <=> Isoprene + Diphosphate (R08199, EC 4.2.3.27). Catalysed by isoprene synthase: TPS3 (100782452), TPS23 (100786684), TPS8 (100801629), TPS9 (100814880).
- Dimethylallyl diphosphate <=> 1-Hydroxy-2-methyl-2-butenyl 4-diphosphate. Dimethylallyl diphosphate + 2 Oxidized ferredoxin + H2O <=> 1-Hydroxy-2-methyl-2-butenyl 4-diphosphate + 2 Reduced ferredoxin + 2 H+ (R08210, EC 1.17.7.4). Catalysed by 4-hydroxy-3-methylbut-2-en-1-yl diphosphate reductase: 100805941, 100818067.
- Oxygen + beta-Amyrin <=> 24-Hydroxy-beta-amyrin. beta-Amyrin + [Reduced NADPH---hemoprotein reductase] + Oxygen <=> 24-Hydroxy-beta-amyrin + [Oxidized NADPH---hemoprotein reductase] + H2O (R09604, EC 1.14.14.134). Catalysed by beta-amyrin 24-hydroxylase: CYP93E1 (100037459).
- Menaquinone <=> Menaquinol. Menaquinone + H+ + NADH <=> Menaquinol + NAD+ (R02964, EC 1.6.5.2). Catalysed by NAD(P)H dehydrogenase (quinone): 100305601, 100499662, 100499870, 100500685, 100780853, 100783867, 100788328, 100788868, 100789057, 100793045, 100795209, 100796228, 100796760, 100799672, 100803804, 100805113, 100807532, 100809187, 100809530, 100811224, 100815952, 100820239, 102662143.
- Phylloquinol <=> Phylloquinone. Phylloquinone + NADH + H+ <=> Phylloquinol + NAD+ (R03816, EC 1.6.5.2). Catalysed by NAD(P)H dehydrogenase (quinone): 100305601, 100499662, 100499870, 100500685, 100780853, 100783867, 100788328, 100788868, 100789057, 100793045, 100795209, 100796228, 100796760, 100799672, 100803804, 100805113, 100807532, 100809187, 100809530, 100811224, 100815952, 100820239, 102662143.
- L-Glutamate <=> 2-Oxoglutarate. 2 L-Glutamate + NAD+ <=> L-Glutamine + 2-Oxoglutarate + NADH + H+ (R00093, EC 1.4.1.14). Catalysed by glutamate synthase (NADH): 100815931.
- 2-Oxoglutarate <=> Succinyl-CoA. 2-Oxoglutarate + CoA + NAD+ <=> Succinyl-CoA + CO2 + NADH + H+ (R08549, EC 1.2.1.105). Catalysed by 2-oxoglutarate dehydrogenase E1 component: 100781680, 100786978, 100816277; dihydrolipoyl dehydrogenase: 100776304, 100782004, 100788043, 100803176, 100809578, 547523; 2-oxoglutarate dehydrogenase E2 component (dihydrolipoamide succinyltransferase): 100799149, 100813488.
- L-Glutamate <=> L-Glutamyl 5-phosphate. ATP + L-Glutamate <=> ADP + L-Glutamyl 5-phosphate (R00239, EC 2.7.2.11). Catalysed by delta-1-pyrroline-5-carboxylate synthetase: 100791063, ALDH18B3 (100797414), ALDH18B1 (100798598), 100800143, ALDH18B2 (100809989), ALDH18B4 (100816150), P5CS (548058).
- L-Glutamate <=> N-Acetyl-L-glutamate. Acetyl-CoA + L-Glutamate <=> CoA + N-Acetyl-L-glutamate (R00259, EC 2.3.1.1). Catalysed by glutamate N-acetyltransferase / amino-acid N-acetyltransferase: 100809547, 100809669; amino-acid N-acetyltransferase: 100777694, 100800925.
- N-Acetyl-L-glutamate <=> N-Acetyl-L-glutamate 5-phosphate. ATP + N-Acetyl-L-glutamate <=> ADP + N-Acetyl-L-glutamate 5-phosphate (R02649, EC 2.7.2.8). Catalysed by acetylglutamate kinase: 100780093, 100814183.
- Uroporphyrinogen I <=> Coproporphyrinogen I. Uroporphyrinogen I <=> Coproporphyrinogen I + 4 CO2 (R04972, EC 4.1.1.37). Catalysed by uroporphyrinogen decarboxylase: 100800753, 100803496, 100807032, 100817154.
- Coproporphyrinogen III <=> Coproporphyrin III. Coproporphyrinogen III + 3 Oxygen <=> Coproporphyrin III + 3 Hydrogen peroxide (R04178, EC 1.3.3.15). Catalysed by protoporphyrinogen/coproporphyrinogen III oxidase: 100810190, HEMG.
- Protoporphyrin <=> Magnesium protoporphyrin. ATP + Protoporphyrin + Magnesium cation + H2O <=> ADP + Orthophosphate + Magnesium protoporphyrin + 2 H+ (R03877, EC 6.6.1.1). Catalysed by magnesium chelatase subunit H: 100787735, 100806079, CHLH (548043); magnesium chelatase subunit D: 100775919, 100816614; magnesium chelatase subunit I: 100781940, CHLI (100784256), 100801560, 100815274.
- Magnesium protoporphyrin <=> Magnesium protoporphyrin monomethyl ester. S-Adenosyl-L-methionine + Magnesium protoporphyrin <=> S-Adenosyl-L-homocysteine + Magnesium protoporphyrin monomethyl ester (R04237, EC 2.1.1.11). Catalysed by magnesium-protoporphyrin O-methyltransferase: 100817017, 100819913.
- Magnesium protoporphyrin monomethyl ester <=> 13(1)-Hydroxy-magnesium-protoporphyrin IX 13-monomethyl ester. Magnesium protoporphyrin monomethyl ester + NADPH + H+ + Oxygen <=> 13(1)-Hydroxy-magnesium-protoporphyrin IX 13-monomethyl ester + NADP+ + H2O (R06265, EC 1.14.13.81). Catalysed by magnesium-protoporphyrin IX monomethyl ester (oxidative) cyclase: 100527925, 100805393.
- 13(1)-Hydroxy-magnesium-protoporphyrin IX 13-monomethyl ester <=> 13(1)-Oxo-magnesium-protoporphyrin IX 13-monomethyl ester. 13(1)-Hydroxy-magnesium-protoporphyrin IX 13-monomethyl ester + NADPH + H+ + Oxygen <=> 13(1)-Oxo-magnesium-protoporphyrin IX 13-monomethyl ester + NADP+ + 2 H2O (R06266, EC 1.14.13.81). Catalysed by magnesium-protoporphyrin IX monomethyl ester (oxidative) cyclase: 100527925, 100805393.
- 13(1)-Oxo-magnesium-protoporphyrin IX 13-monomethyl ester <=> Divinylprotochlorophyllide. 13(1)-Oxo-magnesium-protoporphyrin IX 13-monomethyl ester + NADPH + H+ + Oxygen <=> Divinylprotochlorophyllide + NADP+ + 2 H2O (R06267, EC 1.14.13.81). Catalysed by magnesium-protoporphyrin IX monomethyl ester (oxidative) cyclase: 100527925, 100805393.
- Heme <=> Heme O. Heme + H2O + trans,trans-Farnesyl diphosphate <=> Heme O + Diphosphate (R07411, EC 2.5.1.141). Catalysed by heme o synthase: 100806314.
- Heme O <=> Heme A. Heme O + H2O + 2 Acceptor <=> Heme A + 2 Reduced acceptor (R07412, EC 1.17.99.9). Catalysed by heme a synthase: 100784443, 100786107.
- Heme <=> Biliverdin. Heme + 6 Reduced ferredoxin + 3 Oxygen + 6 H+ <=> Biliverdin + Fe2+ + CO + 6 Oxidized ferredoxin + 3 H2O (R11579, EC 1.14.15.20). Catalysed by heme oxygenase (biliverdin-producing, ferredoxin): HO1 (547612), HO3 (547613).
- 3-Phospho-D-glycerate <=> 3-Phospho-D-glyceroyl phosphate. ATP + 3-Phospho-D-glycerate <=> ADP + 3-Phospho-D-glyceroyl phosphate (R01512, EC 2.7.2.3). Catalysed by phosphoglycerate kinase: 100778356, 100795933, 100796458, 100801951, 100802480.
- 3-Phospho-D-glycerate <=> 3-Phosphonooxypyruvate. 3-Phospho-D-glycerate + NAD+ <=> 3-Phosphonooxypyruvate + NADH + H+ (R01513, EC 1.1.1.95). Catalysed by D-3-phosphoglycerate dehydrogenase / 2-oxoglutarate reductase: 100793819, 100806526, 100808771, 100817949, 100819264.
- L-Serine <=> Pyruvate. L-Serine <=> Pyruvate + Ammonia (R00220, EC 4.3.1.19). Catalysed by threonine dehydratase: 100777200, 100802802.
- L-Serine <=> O-Phospho-L-serine. O-Phospho-L-serine + H2O <=> L-Serine + Orthophosphate (R00582, EC 3.1.3.3). Catalysed by phosphoserine phosphatase: 100789869, 100814193.
- O-Phospho-L-serine <=> 3-Phosphonooxypyruvate. O-Phospho-L-serine + 2-Oxoglutarate <=> 3-Phosphonooxypyruvate + L-Glutamate (R04173, EC 2.6.1.52). Catalysed by phosphoserine aminotransferase: 100779355, 100795286, 100798600.
- L-Cystathionine <=> L-Homocysteine. L-Cystathionine + H2O <=> L-Homocysteine + Ammonia + Pyruvate (R01286, EC 4.4.1.13). Catalysed by cysteine-S-conjugate beta-lyase: 100786470, 100812354.
- 2-(2'-Methylthio)ethylmalic acid <=> 3-(2'-Methylthio)ethylmalic acid (R08620, EC 4.2.1.170). Catalysed by 3-isopropylmalate/(R)-2-methylmalate dehydratase large subunit: 100780547, 100787098, 100811656.
- 2-Oxo-5-methylthiopentanoic acid <=> Homomethionine. 2-Oxo-5-methylthiopentanoic acid + L-Amino acid <=> Homomethionine + 2-Oxo acid (R08622, EC 2.6.1.-). Catalysed by branched-chain amino acid aminotransferase: 100775369, 100778177, 100778723, 100782644, 100783594, 100798328, 100818776, 100820279.
- 4-Methylthiobutylthiohydroximate <=> 3-Methylthiopropyl-desulfoglucosinolate. 4-Methylthiobutylthiohydroximate + UDP-glucose <=> 3-Methylthiopropyl-desulfoglucosinolate + UDP (R08668, EC 2.4.1.195). Catalysed by N-hydroxythioamide S-beta-glucosyltransferase: 100787855, 100805508, 100806069.
- L-Homocysteine <=> L-Methionine. 5-Methyltetrahydropteroyltri-L-glutamate + L-Homocysteine <=> Tetrahydropteroyltri-L-glutamate + L-Methionine (R04405, EC 2.1.1.14). Catalysed by 5-methyltetrahydropteroyltriglutamate--homocysteine methyltransferase: 100775388, 100776541, 100779947, 100802039, 100807833, 100811317, 547643.
- L-Homocysteine <=> L-Methionine. S-Methyl-L-methionine + L-Homocysteine <=> 2 L-Methionine (R11063, EC 2.1.1.10). Catalysed by homocysteine S-methyltransferase: 100790567, 100811127, 100812265.
- 2-Phospho-D-glycerate <=> Phosphoenolpyruvate. 2-Phospho-D-glycerate <=> Phosphoenolpyruvate + H2O (R00658, EC 4.2.1.11). Catalysed by enolase 1/2/3: 100787451, 100787663, 100789125, 100803925, 100806538, 100809646, 100811084, 100811302, 106794167, 547752.
- 2-Phospho-D-glycerate <=> 3-Phospho-D-glycerate (R01518, EC 5.4.2.11, 5.4.2.12). Catalysed by 2,3-bisphosphoglycerate-dependent phosphoglycerate mutase: 100777582, 100784422, 100790852, 100802621, 100804183; 2,3-bisphosphoglycerate-independent phosphoglycerate mutase: 100794734, 100820155; 2,3-bisphosphoglycerate-dependent phosphoglycerate mutase: 100802260, 100804369.
- Ammonia <=> L-Glutamine. L-Glutamine + H2O <=> L-Glutamate + Ammonia (R00256, EC 6.3.5.5). Catalysed by carbamoyl-phosphate synthase large subunit: 100797877, 100819867; carbamoyl-phosphate synthase small subunit: 100776931, 100788470, 100806168.
- L-Proline <=> (S)-1-Pyrroline-5-carboxylate. L-Proline + NAD+ <=> (S)-1-Pyrroline-5-carboxylate + NADH + H+ (R01248, EC 1.5.1.2). Catalysed by pyrroline-5-carboxylate reductase: 100784362, P5CR (547907).
- L-Proline <=> (S)-1-Pyrroline-5-carboxylate. L-Proline + NADP+ <=> (S)-1-Pyrroline-5-carboxylate + NADPH + H+ (R01251, EC 1.5.1.2). Catalysed by pyrroline-5-carboxylate reductase: 100784362, P5CR.
- L-Proline <=> (S)-1-Pyrroline-5-carboxylate. L-Proline + Quinone <=> (S)-1-Pyrroline-5-carboxylate + Hydroquinone (R01253, EC 1.5.5.2). Catalysed by proline dehydrogenase: 100797464, 100798942, 100799876, 100800978, PDH (547749).
- ATP + Glycerol <=> ADP + sn-Glycerol 3-phosphate (R00847, EC 2.7.1.30). Catalysed by glycerol kinase: GK (547750).
- Links sn-Glycerol 3-phosphate and Glycerol. sn-Glycerol 3-phosphate + H2O <=> Glycerol + Orthophosphate (R00841, EC 3.1.3.21). Catalysed by (DL)-glycerol-3-phosphatase: 100786174.
- ADP <=> ATP. ATP + H2O <=> ADP + Orthophosphate (R00086, EC 3.6.1.15, 3.6.1.5). Catalysed by apyrase: 100780748, 100806446, 100807287, 102665764; nucleoside-triphosphatase: 100527302; apyrase: GS52 (100781628), 100784833, 100786073, 100787491, 100804818, 100811625.
- Links 1-Acylglycerol and Glycerol. 1-Acylglycerol + H2O <=> Glycerol + Fatty acid (R01351, EC 3.1.1.23). Catalysed by acylglycerol lipase: 100793956, 100795212, 100795396, 100807463, 100814294, 102662934.
- Links D-Glyceraldehyde and D-Glycerate. D-Glyceraldehyde + NAD+ + H2O <=> D-Glycerate + NADH + H+ (R01752, EC 1.2.1.3). Catalysed by aldehyde dehydrogenase (NAD+): ALDH2B8, ALDH3H4, ALDH2B2, ALDH3H2, ALDH3J1, ALDH2B1, ALDH3J3, ALDH2B6, ALDH3I1, ALDH22A1, ALDH3H1, ALDH3F2, ALDH3F1, ALDH2B4, ALDH2B5, ALDH3H3, ALDH3J2, ALDH3J4; aldehyde dehydrogenase family 7 member A1: ALDH7B2, ALDH7B1.
- Links Triacylglycerol and 1,2-Diacyl-sn-glycerol. Triacylglycerol + H2O <=> 1,2-Diacyl-sn-glycerol + Fatty acid (R02250, EC 3.1.1.3). Catalysed by TAG lipase / steryl ester hydrolase / phospholipase A2 / LPA acyltransferase: SDP1-4 (100791261), SDP1 (100807526), SDP1-3 (100816093), SDP1-1 (100817268).
- 1,2-Diacyl-sn-glycerol <=> Phosphatidate. Phosphatidate + H2O <=> 1,2-Diacyl-sn-glycerol + Orthophosphate (R02239, EC 3.1.3.4). Catalysed by phosphatidate phosphatase LPIN: 100780784, 100785499, 100795884, 100798304, 100811824; diacylglycerol diphosphate phosphatase / phosphatidate phosphatase: 100775414, 100782531, 100784929, 100785459, 100800585, 100805924, 100809820, 100819064.
- Phosphatidylserine <=> Phosphatidylethanolamine. Phosphatidylserine <=> Phosphatidylethanolamine + CO2 (R02055, EC 4.1.1.65). Catalysed by phosphatidylserine decarboxylase: 100794517, 100811372, 100815381.
- Phosphatidylethanolamine <=> Phosphatidate. Phosphatidylethanolamine + H2O <=> Ethanolamine + Phosphatidate (R02051, EC 3.1.4.4). Catalysed by phospholipase D1/2: 100779740, 100780514, 100782187, 100784434, 100786241, 100786410, 100789235, 100789389, 100791059, 100791688, 100794115, 100794849, 100795859, PLDZ (100796914), 100801286, 100801787, 100805294, 100807431, 100810824, 100812642, 100814486; phospholipase D3/4: 100778897, 100815396.
- Phosphatidate <=> CDP-diacylglycerol. CTP + Phosphatidate <=> Diphosphate + CDP-diacylglycerol (R01799, EC 2.7.7.41). Catalysed by phosphatidate cytidylyltransferase: 100784805, 100794043, 100802781, 100805363, 100809100, 100814316.
- Phosphatidylcholine <=> Phosphatidate. Phosphatidylcholine + H2O <=> Phosphatidate + Choline (R01310, EC 3.1.4.4). Catalysed by phospholipase D1/2: 100779740, 100780514, 100782187, 100784434, 100786241, 100786410, 100789235, 100789389, 100791059, 100791688, 100794115, 100794849, 100795859, PLDZ, 100801286, 100801787, 100805294, 100807431, 100810824, 100812642, 100814486; phospholipase D3/4: 100778897, 100815396.
- Phosphatidate <=> 1-Acyl-sn-glycerol 3-phosphate. Phosphatidate + CoA <=> 1-Acyl-sn-glycerol 3-phosphate + Acyl-CoA (R02241, EC 2.3.1.51). Catalysed by 1-acyl-sn-glycerol-3-phosphate acyltransferase: 100791297, 100815600; lysocardiolipin and lysophospholipid acyltransferase: 100784146, 100804865, 100808657, 100814885; lysophospholipid acyltransferase: 100778962, 100790429; lysophosphatidic acid acyltransferase / lysophosphatidylinositol acyltransferase: 100792858, 100805704, 100812696, 100814107, 100817230; TAG lipase / steryl ester hydrolase / phospholipase A2 / LPA acyltransferase: SDP1-4, SDP1, SDP1-3, SDP1-1.
- Phosphatidylcholine <=> 1,2-Diacyl-sn-glycerol. Phosphatidylcholine + H2O <=> 1,2-Diacyl-sn-glycerol + Choline phosphate (R01312, EC 3.1.4.3). Catalysed by phospholipase C: 100778146, 100781490, 100786332, 100789421, 100796378, 100805391, 100813744, 100816313.
- 1,2-Diacyl-sn-glycerol <=> Phosphatidate. ATP + 1,2-Diacyl-sn-glycerol <=> ADP + Phosphatidate (R02240, EC 2.7.1.107). Catalysed by diacylglycerol kinase (ATP): DGK11 (100794891), DGK6 (100794923), DGK2 (100797649), DGK9 (100801004), DGK12 (100802426), DGK10 (100808353), DGK5 (100811505), DGK7 (100811680), DGK3 (100813809), DGK8 (100816144), DGK4 (100817198).
- Links 1,2-Diacyl-sn-glycerol and Triacylglycerol. Phospholipid + 1,2-Diacyl-sn-glycerol <=> Lysophospholipid + Triacylglycerol (R05333, EC 2.3.1.158). Catalysed by phospholipid:diacylglycerol acyltransferase: 100779225, 100797438, 100800857, 100803760, 100806313, 100812643.
- Links Triacylglycerol and 1,2-Diacyl-sn-glycerol. Triacylglycerol + CoA <=> 1,2-Diacyl-sn-glycerol + Acyl-CoA (R02251, EC 2.3.1.20). Catalysed by diacylglycerol O-acyltransferase 1: DGAT (547982), DGAT1A (548005), DGAT1b (732606); diacylglycerol O-acyltransferase 2, plant: 100784657, 100808168, 100809628, 100818670; diacylglycerol O-acyltransferase 3, plant: 100527582, 100776407; diacylglycerol/phytol O-acyltransferase: 100775444, 100791256, 100804077, 100804605, 100811435.
- Links 1,2-Diacyl-sn-glycerol and Sulfoquinovosyldiacylglycerol. UDP-6-sulfoquinovose + 1,2-Diacyl-sn-glycerol <=> Sulfoquinovosyldiacylglycerol + UDP (R06867). Catalysed by sulfoquinovosyltransferase: 100780899, 100803792, 100804237, 100807850.
